Organism: Mus musculus
Category: Metabolic
Propagated by homology from PW034832

## Summary
A triglyceride (TG, triacylglycerol, TAG, or triacylglyceride) is an ester derived from glycerol and three fatty acids. Triglycerides are the main constituents of body fat in humans and other animals, as well as vegetable fat. They are also present in the blood to enable the bidirectional transference of adipose fat and blood glucose from the liver, and are a major component of human skin oils. (Wikipedia) De novo biosynthesis of triglycerides is also known as the phosphatidic acid pathway, and it is mainly associated with the liver and adipose tissue. All membrane-localized enzymes are coloured dark green in the image. First, dihydroxyacetone phosphate (or glycerone phosphate) from glycolysis is used by the cytosolic enzyme glycerol-3-phosphate dehydrogenase [NAD(+)] to synthesize sn-glycerol 3-phosphate. Second, the mitochondrial outer membrane enzyme glycerol-3-phosphate acyltransferase esterifies an acyl-group to the sn-1 position of sn-glycerol 3-phosphate to form 1-acyl-sn-glycerol 3-phosphate (lysophosphatidic acid or LPA). The next three steps are localized to the endoplasmic reticulum membrane. The enzyme 1-acyl-sn-glycerol-3-phosphate acyltransferase converts LPA into phosphatidic acid (1,2-diacyl-sn-glycerol 3-phosphate) by esterifying an acyl-group to the sn-2 position of the glycerol backbone. Next, magnesium-dependent phosphatidate phosphatase catalyzes the conversion of phosphatidic acid into diacylglycerol. Last, the enzyme diacylglycerol O-acyltransferase synthesizes triacylglycerol from diacylglycerol and a fatty acyl-CoA.

## Proteins
Glycerol-3-phosphate dehydrogenase [NAD(+)], cytoplasmic (Gpd1, P13707); Glycerol-3-phosphate dehydrogenase [NAD(+)], cytoplasmic (Gpd1, Q5DTS5); Glycerol-3-phosphate acyltransferase; 1-acyl-sn-glycerol-3-phosphate acyltransferase

## Genes in the diagram
Gpam, Agpat1, Lpin1, Dgat1

## Metabolites
Anteisotridecanoyl-CoA; Coenzyme A; DG(20:0/a-13:0/0:0); Dihydroxyacetone phosphate; Eicosanoyl-CoA; Glycerol 3-phosphate; Hydrogen Ion; LysoPA(20:0/0:0); NAD; NADH; PA(20:0/a-13:0); Phosphate; TG(20:0/a-13:0/16:0); Water

## Reactions among these elements
1. Dihydroxyacetone phosphate + NADH => Glycerol 3-phosphate + NAD; enzyme: Glycerol-3-phosphate dehydrogenase [NAD(+)], cytoplasmic (Gpd1)
2. Eicosanoyl-CoA + Glycerol 3-phosphate => Coenzyme A + LysoPA(20:0/0:0); enzyme: Glycerol-3-phosphate acyltransferase (Gpam)
3. LysoPA(20:0/0:0) + Anteisotridecanoyl-CoA => Coenzyme A + PA(20:0/a-13:0); enzyme: 1-Acyl-sn-glycerol-3-phosphate acyltransferase (Agpat2)
4. PA(20:0/a-13:0) + Water => DG(20:0/a-13:0/0:0) + Phosphate; enzyme: Phosphatidate phosphatase (Lpin1)

Pathway: De Novo Triacylglycerol Biosynthesis TG(20:0/a-13:0/16:0) (PW142262)